One subsystem of Recon3D_copy (cdanielmachado/fluxbound), a genome-scale metabolic model of Homo sapiens: 26 reactions and 46 genes.
The model file names no subsystems; reactions are grouped by the subsystem or pathway that their identifiers have in BiGG, VMH, KEGG or MetaCyc, so a group may be only a fragment of its pathway.

1. Quinine 3-Monooxygenase, EC 1.14.14.1
   Estrone cytosol + H+ + NADPH + O2 → 2-Hydroxyestrone + H2O + NADP+  (cytosol)

2. Catechol O-Methyltransferase, EC 2.1.1.6
   2-Hydroxyestrone + S-Adenosyl-L-methionine ⇌ 2-Methoxyestrone + S-Adenosyl-L-homocysteine + H+  (cytosol)

3. Catechol O-Methyltransferase, EC 2.1.1.6
   2-Hydroxyestradiol-17beta + S-Adenosyl-L-methionine ⇌ 2-Methoxyestradiol-17beta + S-Adenosyl-L-homocysteine + H+  (cytosol)

4. Quinine 3-Monooxygenase
   Estradiol c + H+ + NADPH + O2 → H2O + 4,17 dihydroxy estradiol + NADP+  (cytosol)

5. Peroxidase
   17beta-estradiol-3,4-semiquinone + 2 H2O ⇌ Hydrogen peroxide + 4,17 dihydroxy estradiol  (cytosol)
   Genes: MPO or TPO or PRDX6 or LPO or EPX

6. Unspecific Monooxygenase, EC 1.14.14.1
   Estradiol c + H+ + NADPH + O2 → 2-Hydroxyestradiol-17beta + H2O + NADP+  (cytosol)

7. 3Alpha-Hydroxysteroid 3-Dehydrogenase (Si-Specific)
   5alpha-androstane-3alpha,17beta-diol + NADP+ ⇌ 5alpha-Dihydrotestosterone + H+ + NADPH  (cytosol)

8. Steryl-Sulfatase
   5alpha-Dihydrotestosterone + H+ + Sulfate ⇌ 5alpha-Dihydrotestosterone sulfate + H2O  (cytosol)
   Genes: STS

9. Steroid 17Alpha-Monooxygenase
   H+ + NADPH + O2 + Prgnlone c → 17alpha-Hydroxypregnenolone + H2O + NADP+  (cytosol)
   Genes: CYP17A1

10. 17Alpha-Hydroxypregnenolone Acetaldehyde-Lyase
   17alpha-Hydroxypregnenolone + 2 H+ + 2 NADPH + O2 → Acetaldehyde + Dehydroepiandrosterone + 2 H2O + 2 NADP+  (cytosol)
   Genes: CYP17A1

11. 3Beta-Hydroxy-Delta5-Steroid Dehydrogenase
   Dehydroepiandrosterone + NAD+ → Androst-5-Ene-3,17-Dione + H+ + NADH  (cytosol)
   Genes: HSD3B1 or HSD3B2

12. Steroid Delta-Isomerase
   Androst-5-Ene-3,17-Dione + H+ + NAD+ → Androst-4-ene-3,17-dione + NADH  (cytosol)
   Genes: HSD3B1 or HSD3B2

13. Delta4-3-Oxosteroid 5Beta-Reductase
   Androst-4-ene-3,17-dione + H+ + NADPH ⇌ 5alpha-androstane-3,17-dione + NADP+  (cytosol)
   Genes: AKR1D1

14. 3 (Or 17)Alpha-Hydroxysteroid Dehydrogenase
   5alpha-androstane-3,17-dione + H+ + NADH → Andrstrn c + NAD+  (cytosol)
   Genes: AKR1C2 or AKR1C1 or AKR1C3 or AKR1C4

15. Steryl-Sulfatase
   Andrstrn c + H+ + Sulfate ⇌ Androsterone Sulfate + H2O  (cytosol)
   Genes: STS

16. 3 (Or 17)Alpha-Hydroxysteroid Dehydrogenase
   5alpha-androstane-3,17-dione + H+ + NADPH → Andrstrn c + NADP+  (cytosol)
   Genes: AKR1C2 or AKR1C1 or AKR1C3 or AKR1C4

17. Alcohol Sulfotransferase
   17alpha-Hydroxypregnenolone + 3'-Phosphoadenylyl sulfate → 17Alpha-Hydroxypregnenolone Sulfate + H+ + Adenosine 3',5'-bisphosphate  (cytosol)
   Genes: SULT2B1

18. 3Beta-Hydroxy-Delta5-Steroid Dehydrogenase
   17alpha-Hydroxypregnenolone + NAD+ → Pregn-5-Ene-3,20-Dione-17-Ol + H+ + NADH  (cytosol)
   Genes: HSD3B1 or HSD3B2

19. Steroid Delta-Isomerase
   Pregn-5-Ene-3,20-Dione-17-Ol → 17alpha-Hydroxyprogesterone  (cytosol)
   Genes: HSD3B1 or HSD3B2

20. 3Beta-Hydroxy-Delta5-Steroid Dehydrogenase
   Dehydroepiandrosterone + NAD+ → Androst-5-Ene-3,17-Dione + H+ + NADH  (endoplasmic reticulum)
   Genes: HSD3B1 or HSD3B2

21. Steroid Delta-Isomerase
   Androst-5-Ene-3,17-Dione + H+ + NAD+ → Androst-4-ene-3,17-dione + NADH  (endoplasmic reticulum)
   Genes: HSD3B1 or HSD3B2

22. Unspecific Monooxygenase
   2 H+ + O2 + Tststerone c → H2O + W hydroxy testosterone; 19-Hydroxytestosterone  (cytosol)
   Genes: CYP3A43 or CYP2D6 or CYP3A5 or CYP2C18 or CYP2E1 or CYP2J2 or CYP19A1 or CYP1B1 or CYP2C9 or CYP2C8 or CYP1A1 or CYP1A2 or CYP4B1 or CYP2U1 or CYP3A4 or CYP3A7 or CYP2C19 or CYP2S1 or CYP4F11 or CYP4Z1 or CYP4F12 or CYP4X1 or CYP4F8 or CYP2B6 or CYP2F1 or CYP2A13 or CYP2A7 or CYP2A6

23. Peroxidase
   17beta-estradiol-3,4-semiquinone + 2 H2O ⇌ Hydrogen peroxide + 4,17 dihydroxy estradiol  (lysosome)
   Genes: MPO or TPO or PRDX6 or LPO or EPX

24. Unspecific Monooxygenase, EC 1.14.13.-, 1.14.14.1
   Estrone cytosol + H+ + NADPH + O2 → 16alpha-Hydroxyestrone + H2O + NADP+  (cytosol)

25. Unspecific Monooxygenase, EC 1.14.13.-, 1.14.14.1
   Estrone cytosol + H+ + NADPH + O2 → 16alpha-Hydroxyestrone + H2O + NADP+  (endoplasmic reticulum)
   Genes: CYP1A1 or CYP1A2 or CYP2E1 or CYP3A4 or CYP2C8 or CYP2D6 or CYP2A6 or CYP19A1 or CYP2C9 or CYP4B1 or CYP2B6 or CYP3A5 or CYP2A7 or CYP3A7 or CYP2F1 or CYP2C18 or CYP2J2 or CYP4F8 or CYP1B1 or CYP2A13 or CYP4Z1 or CYP4X1 or CYP2S1 or CYP3A43 or CYP4F11 or CYP4F12

26. 3-Oxo-5Alpha-Steroid 4-Dehydrogenase (NADP+)
   H+ + NADPH + Tststerone c → 5alpha-Dihydrotestosterone + NADP+  (cytosol)
   Genes: SRD5A2 or SRD5A3 or SRD5A1

Subsystem: ANDROGEN AND ESTROGEN SYNTHESIS AND METABOLISM